One subsystem of blankName (JBiaggi/GECKO), a genome-scale metabolic model of Yarrowia lipolytica CLIB122: 13 reactions and 41 genes.

reaction | equation | compartment | EC | gene rule | PMID
inorganic diphosphatase | diphosphate + H2O + 0.035078 prot_Q6CC75 → H+_p+1 + 2 phosphate | cytoplasm | - | YALI0C11803g | -
ATP synthase | 4 H+_p+1 [cytoplasm] + ADP [mitochondrion] + phosphate [mitochondrion] → H2O [mitochondrion] + 3 H+_p+1 [mitochondrion] + ATP [mitochondrion] | several | - | NP_075432 and NP_075433 and NP_075437 and YALI0F03179g and YALI0F02893g and YALI0D22022g and YALI0D12584g and YALI0D11814g and YALI0B06831g and YALI0F04774g and YALI0B03982g and YALI0D17490g and YALI0F20306g and YALI0E32164g | -
ferrocytochrome-c:oxygen oxidoreductase | 2 H+_p+1 [mitochondrion] + 4 ferrocytochrome c [mitochondrion] + oxygen [mitochondrion] → 2 H+_p+1 [cytoplasm] + 4 ferricytochrome c [mitochondrion] + 2 H2O [mitochondrion] | several | - | YALI0D18568g and NP_075438 and NP_075434 and YALI0F04114g and YALI0E19723g and YALI0F03201g and YALI0E10144g and YALI0E16709g and YALI0F04103g and YALI0E12628g and YALI0D09273g and YALI0F03567g | -
ATP synthase | 4 H+_p+1 [cytoplasm] + ADP [mitochondrion] + phosphate [mitochondrion] + 0.300311 prot_B5FVB8 [cytoplasm] → H2O [mitochondrion] + 3 H+_p+1 [mitochondrion] + ATP [mitochondrion] | several | - | YALI0B21527g | -
ferrocytochrome-c:oxygen oxidoreductase | 2 ferricytochrome c [mitochondrion] + 1.5 H+_p+1 [mitochondrion] + ubiquinol-6 [mitochondrion] → 1.5 H+_p+1 [cytoplasm] + 2 ferrocytochrome c [mitochondrion] + ubiquinone-6 [mitochondrion] | several | - | NP_075443 and YALI0A14806g and YALI0E34037g and YALI0A02915g and YALI0F24673g and YALI0B01540g and YALI0C12210g and YALI0F01771g and YALI0A17468g and YALI0F08613g and YALI0D09273g | -
NADH dehydrogenase, cytosolic/mitochondrial | H+_p+1 [cytoplasm] + NADH [cytoplasm] + ubiquinone-6 [mitochondrion] + 7.44894 prot_F2Z699 [cytoplasm] → NAD [cytoplasm] + ubiquinol-6 [mitochondrion] | several | - | YALI0F25135g | -
ferrocytochrome-c:hydrogen-peroxide oxidoreductase | 2 ferrocytochrome c [mitochondrion] + hydrogen peroxide [mitochondrion] + 0.00522861 prot_Q6C0Z6 [cytoplasm] + 0.00166097 prot_Q6C9Q0 [cytoplasm] → 2 ferricytochrome c [mitochondrion] + 2 H2O [mitochondrion] | several | - | YALI0D09273g and YALI0F20504g | -
NADH:ubiquinone oxidoreductase | H+_p+1 [mitochondrion] + NADH [mitochondrion] + ubiquinone-6 [mitochondrion] + 7.44894 prot_F2Z699 [cytoplasm] → NAD [mitochondrion] + ubiquinol-6 [mitochondrion] | several | - | YALI0F25135g | - Closed in the default model.
NADH dehydrogenase (complex I) | 5 H+_p+1 [mitochondrion] + NADH [mitochondrion] + ubiquinone-6 [mitochondrion] → 4 H+_p+1 [cytoplasm] + NAD [mitochondrion] + ubiquinol-6 [mitochondrion] | several | - | - | -
inorganic diphosphatase | diphosphate + H2O + 0.0343376 prot_Q6C1T4 → H+_p+1 + 2 phosphate | cytoplasm | - | YALI0F13541g | -
inorganic diphosphatase | diphosphate [mitochondrion] + H2O [mitochondrion] + 0.035078 prot_Q6CC75 [cytoplasm] → H+_p+1 [mitochondrion] + 2 phosphate [mitochondrion] | several | - | YALI0C11803g | -
inorganic diphosphatase | diphosphate [mitochondrion] + H2O [mitochondrion] + 0.0343376 prot_Q6C1T4 [cytoplasm] → H+_p+1 [mitochondrion] + 2 phosphate [mitochondrion] | several | - | YALI0F13541g | -
FAD:ubiquinone oxidoreductase | ubiquinone-6 + FADH2 → ubiquinol-6 + FAD | mitochondrion | - | - | -

Subsystem: Oxidative phosphorylation